One subsystem of bin_101 (msysbio/microbetag), a genome-scale metabolic model of an organism or community that the file does not name: 18 reactions and 10 genes.
The model file names no subsystems; reactions are grouped by the subsystem or pathway that their identifiers have in BiGG, VMH, KEGG or MetaCyc, so a group may be only a fragment of its pathway.

1. Acetyl-CoA C-acetyltransferase, EC 2.3.1.9
   2 Acetyl-CoA <=> Acetoacetyl-CoA + CoA  (cytosol)
   Genes: c_000000070894_893_2176__
   Rhea 21036, 21037; KEGG R00238; MetaNetX MNXR95194

2. Acetyl-CoA C-acyltransferase (hexanoyl-CoA) (r), EC 2.3.1.9
   Acetyl-CoA + Hexanoyl-CoA (n-C6:0CoA) <=> 3-Oxooctanoyl-CoA + CoA  (cytosol)
   MetaNetX MNXR95197

3. Acetyl-CoA carboxylase, EC 6.4.1.2
   Acetyl-CoA + ATP + Bicarbonate => ADP + H+ + Malonyl CoA + Phosphate  (cytosol)
   Genes: c_000000005852_10186_11133__ or (c_000000004947_1849_3195__ and c_000000005852_10186_11133__) or (c_000000004947_1849_3195__ and c_000000005852_9348_10199__) or (c_000000004947_1849_3195__ and c_000000005852_10186_11133__ and c_000000005852_9348_10199__) or (c_000000004947_1849_3195__ and c_000000004947_3200_3694__ and c_000000005852_10186_11133__ and c_000000005852_9348_10199__) or (c_000000004947_1849_3195__ and c_000000005852_10186_11133__ and c_000000005852_9348_10199__ and c_000000019513_22928_23707__)
   Rhea 11308, 11309; KEGG R00742; MetaNetX MNXR95219

4. Malonyl-CoA-ACP transacylase, EC 2.3.1.-, 2.3.1.0, 2.3.1.39, 2.3.1.85, 2.3.1.86
   Acyl carrier protein + Malonyl CoA <=> CoA + Malonyl-[acyl-carrier protein]  (cytosol)
   Genes: c_000000020401_15155_16051__
   KEGG R01626; MetaNetX MNXR101421

5. 3-cis-2-trans-enoyl-CoA isomerase, EC 5.3.3.8
   Tetradecenoyl-CoA (n-C14:1CoA) <=> Trans-Tetradec-2-enoyl-CoA  (cytosol)
   Genes: c_000000070894_103_876__
   MetaNetX MNXR96940

6. 3-hydroxyacyl-CoA dehydratase (3-hydroxytetradecanoyl-CoA), EC 4.2.1.17, 4.2.1.74
   (S)-3-Hydroxytetradecanoyl-CoA <=> H2O + Trans-Tetradec-2-enoyl-CoA  (cytosol)
   Genes: c_000000070894_103_876__
   Rhea 31171, 31172; KEGG R04740; MetaNetX MNXR97891

7. 3-cis-2-trans-enoyl-CoA isomerase, EC 5.3.3.8
   Hexadecenoyl-CoA (n-C16:1CoA) <=> Trans-Hexadec-2-enoyl-CoA  (cytosol)
   Genes: c_000000070894_103_876__
   MetaNetX MNXR96941

8. 3-hydroxyacyl-CoA dehydratase (3-hydroxyhexadecanoyl-CoA), EC 4.2.1.17, 4.2.1.74
   (S)-3-Hydroxyhexadecanoyl-CoA <=> H2O + Trans-Hexadec-2-enoyl-CoA  (cytosol)
   Genes: c_000000070894_103_876__
   Rhea 31163, 31164; KEGG R04738; MetaNetX MNXR97892

9. 3-cis-2-trans-enoyl-CoA isomerase, EC 5.3.3.8
   Octadecenoyl-CoA (n-C18:1CoA) <=> Trans-Octadec-2-enoyl-CoA  (cytosol)
   Genes: c_000000070894_103_876__
   MetaNetX MNXR96942

10. 3-hydroxyacyl-CoA dehydratase (3-hydroxyoctadecanoyl-CoA), EC 4.2.1.134, 4.2.1.17
   (S)-3-Hydroxyoctadecanoyl-CoA <=> H2O + Trans-Octadec-2-enoyl-CoA  (cytosol)
   Genes: c_000000070894_103_876__
   MetaNetX MNXR97893

11. 3-hydroxyacyl-CoA dehydratase (3-hydroxybutanoyl-CoA), EC 4.2.1.150, 4.2.1.17, 4.2.1.55
   (S)-3-Hydroxybutanoyl-CoA <=> Crotonoyl-CoA + H2O  (cytosol)
   Genes: c_000000070894_103_876__
   Rhea 26558, 26559; KEGG R03026; MetaNetX MNXR97883

12. Acyl-CoA dehydrogenase (butanoyl-CoA)
   Crotonoyl-CoA + FADH2 => Butanoyl-CoA + FAD  (cytosol)
   Genes: c_000000065847_9300_10586__ or c_000000113744_6195_6989__

13. Acyl-CoA dehydrogenase (butanoyl-CoA), EC 1.3.3.6, 1.3.8.1, 1.3.8.7, 1.3.99.-, 1.3.99.3
   Butanoyl-CoA + FAD => Crotonoyl-CoA + FADH2  (cytosol)
   Rhea 24004, 24005; KEGG R01175; MetaNetX MNXR95302

14. 3-hydroxyacyl-CoA dehydratase (3-hydroxyhexanoyl-CoA), EC 4.2.1.17, 4.2.1.74
   (S)-3-Hydroxyhexanoyl-CoA <=> H2O + Trans-Hex-2-enoyl-CoA  (cytosol)
   Genes: c_000000070894_103_876__
   Rhea 30547, 30548; KEGG R04749; MetaNetX MNXR97886

15. 3-hydroxyacyl-CoA dehydratase (3-hydroxyoctanoyl-CoA), EC 4.2.1.17, 4.2.1.74
   (S)-3-Hydroxyoctanoyl-CoA <=> H2O + Trans-Oct-2-enoyl-CoA  (cytosol)
   Genes: c_000000070894_103_876__
   Rhea 31199, 31200; KEGG R04746; MetaNetX MNXR97888

16. 3-hydroxyacyl-CoA dehydratase (3-hydroxydecanoyl-CoA), EC 4.2.1.17, 4.2.1.74
   (S)-3-Hydroxydecanoyl-CoA <=> Trans-Dec-2-enoyl-CoA + H2O  (cytosol)
   Genes: c_000000070894_103_876__
   Rhea 31191, 31192; KEGG R04744; MetaNetX MNXR97889

17. 3-hydroxyacyl-CoA dehydratase (3-hydroxydodecanoyl-CoA), EC 4.2.1.17, 4.2.1.74
   (S)-3-Hydroxydodecanoyl-CoA <=> Trans-Dodec-2-enoyl-CoA + H2O  (cytosol)
   Genes: c_000000070894_103_876__
   Rhea 31075, 31076; KEGG R04170; MetaNetX MNXR97890

18. 3-hydroxyacyl-CoA dehydratase (3-hydroxypentanoyl-CoA)
   3-Hydroxypentoyl-CoA <=> H2O + Pent-2-enoyl-CoA  (cytosol)
   Genes: c_000000070894_103_876__
   MetaNetX MNXR105198

Subsystem: Membrane Lipid Metabolism